model_acaldus2 (ruirnunes/MicrobialCommunity): Fatty acid metabolism
Organism: an organism or community that the file does not name
42 reactions and 10 genes.

reaction | equation | compartment | EC | gene rule | PMID
ATP + Acetyl-CoA + HCO3- => ADP + Orthophosphate + Malonyl-CoA | ATP + HCO3- + Acetyl-CoA + H+ → ADP + Orthophosphate + Malonyl-CoA | cytoplasmic | 6.4.1.2 | Atc_2872 | -
Malonyl-CoA + Acyl-carrier protein => CoA + Malonyl-[acyl-carrier protein] | Malonyl-CoA + Acyl-carrier protein → Malonyl-[acyl-carrier protein] + CoA | cytoplasmic | 2.3.1.86, 2.3.1.85, 2.3.1.39 | Atc_1015 | -
Butyryl-[acp] + Malonyl-[acyl-carrier protein] => 3-Oxohexanoyl-[acp] + CO2 + Acyl-carrier protein | Malonyl-[acyl-carrier protein] + Butyryl-[acp] → CO2 + 3-Oxohexanoyl-[acp] + Acyl-carrier protein | cytoplasmic | 2.3.1.179, 2.3.1.86, 2.3.1.85, 2.3.1.41 | Atc_1018 | -
3-Oxohexanoyl-[acp] + NADPH + H+ => (R)-3-Hydroxyhexanoyl-[acp] + NADP+ | NADPH + 3-Oxohexanoyl-[acp] + H+ → NADP+ + (R)-3-Hydroxyhexanoyl-[acp] | cytoplasmic | 1.1.1.100, 2.3.1.86, 2.3.1.85 | Atc_1016 or Atc_1440 | -
(R)-3-Hydroxyhexanoyl-[acp] => trans-Hex-2-enoyl-[acp] + H2O | (R)-3-Hydroxyhexanoyl-[acp] → H2O + trans-Hex-2-enoyl-[acp] | cytoplasmic | 4.2.1.59, 2.3.1.86, 2.3.1.85 | Atc_2646 or Atc_0852 | -
trans-Hex-2-enoyl-[acp] + NADPH + H+ => Hexanoyl-[acp] + NADP+ | NADPH + trans-Hex-2-enoyl-[acp] + H+ → Hexanoyl-[acp] + NADP+ | cytoplasmic | 1.3.1.104, 1.3.1.10, 2.3.1.86, 2.3.1.85 | - | -
Hexanoyl-[acp] + Malonyl-[acyl-carrier protein] => 3-Oxooctanoyl-[acp] + CO2 + Acyl-carrier protein | Hexanoyl-[acp] + Malonyl-[acyl-carrier protein] → 3-Oxooctanoyl-[acp] + CO2 + Acyl-carrier protein | cytoplasmic | 2.3.1.179, 2.3.1.86, 2.3.1.85, 2.3.1.41 | Atc_1018 | -
3-Oxooctanoyl-[acp] + NADPH + H+ => (3R)-3-Hydroxyoctanoyl-[acyl-carrier protein] + NADP+ | 3-Oxooctanoyl-[acp] + NADPH + H+ → NADP+ + (3R)-3-Hydroxyoctanoyl-[acyl-carrier protein] | cytoplasmic | 1.1.1.100, 2.3.1.86, 2.3.1.85 | Atc_1016 or Atc_1440 | -
(3R)-3-Hydroxyoctanoyl-[acyl-carrier protein] => trans-Oct-2-enoyl-[acp] + H2O | (3R)-3-Hydroxyoctanoyl-[acyl-carrier protein] → trans-Oct-2-enoyl-[acp] + H2O | cytoplasmic | 4.2.1.59, 2.3.1.86, 2.3.1.85 | Atc_2646 or Atc_0852 | -
trans-Oct-2-enoyl-[acp] + NADPH + H+ => Octanoyl-[acp] + NADP+ | trans-Oct-2-enoyl-[acp] + NADPH + H+ → NADP+ + Octanoyl-[acp] | cytoplasmic | 1.3.1.104, 1.3.1.10, 2.3.1.86, 2.3.1.85 | - | -
Octanoyl-[acp] + Malonyl-[acyl-carrier protein] => 3-Oxodecanoyl-[acp] + CO2 + Acyl-carrier protein | Malonyl-[acyl-carrier protein] + Octanoyl-[acp] → 3-Oxodecanoyl-[acp] + CO2 + Acyl-carrier protein | cytoplasmic | 2.3.1.179, 2.3.1.86, 2.3.1.85, 2.3.1.41 | Atc_1018 | -
3-Oxodecanoyl-[acp] + NADPH => (3R)-3-Hydroxydecanoyl-[acyl-carrier protein] + NADP+ | NADPH + 3-Oxodecanoyl-[acp] + H+ → NADP+ + (3R)-3-Hydroxydecanoyl-[acyl-carrier protein] | cytoplasmic | 1.1.1.100, 2.3.1.86, 2.3.1.85 | Atc_1016 or Atc_1440 | -
(3R)-3-Hydroxydecanoyl-[acyl-carrier protein] => trans-Dec-2-enoyl-[acp] + H2O | (3R)-3-Hydroxydecanoyl-[acyl-carrier protein] → trans-Dec-2-enoyl-[acp] + H2O | cytoplasmic | 4.2.1.59, 2.3.1.86, 2.3.1.85 | Atc_2646 or Atc_0852 | -
trans-Dec-2-enoyl-[acp] + NADPH + H+ => Decanoyl-[acp] + NADP+ | NADPH + trans-Dec-2-enoyl-[acp] + H+ → NADP+ + Decanoyl-[acp] | cytoplasmic | 1.3.1.104, 1.3.1.10, 2.3.1.86, 2.3.1.85 | - | -
Decanoyl-[acp] + Malonyl-[acyl-carrier protein] => 3-Oxododecanoyl-[acp] + CO2 + Acyl-carrier protein | Malonyl-[acyl-carrier protein] + Decanoyl-[acp] → 3-Oxododecanoyl-[acp] + CO2 + Acyl-carrier protein | cytoplasmic | 2.3.1.179, 2.3.1.86, 2.3.1.85, 2.3.1.41 | Atc_1018 | -
3-Oxododecanoyl-[acp] + NADPH + H+ => (R)-3-Hydroxydodecanoyl-[acp] + NADP+ | NADPH + 3-Oxododecanoyl-[acp] + H+ → NADP+ + (R)-3-Hydroxydodecanoyl-[acp] | cytoplasmic | 1.1.1.100, 2.3.1.86, 2.3.1.85 | Atc_1016 or Atc_1440 | -
(R)-3-Hydroxydodecanoyl-[acp] => trans-Dodec-2-enoyl-[acp] + H2O | (R)-3-Hydroxydodecanoyl-[acp] → trans-Dodec-2-enoyl-[acp] + H2O | cytoplasmic | 4.2.1.59, 2.3.1.86, 2.3.1.85 | Atc_2646 or Atc_0852 | -
trans-Dodec-2-enoyl-[acp] + NADH + H+ => Dodecanoyl-[acyl-carrier protein] + NAD+ | trans-Dodec-2-enoyl-[acp] + NADH + H+ → Dodecanoyl-[acyl-carrier protein] + NAD+ | cytoplasmic | 1.3.1.9 | Atc_2445 | -
Dodecanoyl-[acyl-carrier protein] + Malonyl-[acyl-carrier protein] => 3-Oxotetradecanoyl-[acp] + CO2 + Acyl-carrier protein | Malonyl-[acyl-carrier protein] + Dodecanoyl-[acyl-carrier protein] → 3-Oxotetradecanoyl-[acp] + CO2 + Acyl-carrier protein | cytoplasmic | 2.3.1.179, 2.3.1.86, 2.3.1.85, 2.3.1.41 | Atc_1018 | -
3-Oxotetradecanoyl-[acp] + NADPH + H+ => (3R)-3-Hydroxytetradecanoyl-[acyl-carrier protein] + NADP+ | NADPH + 3-Oxotetradecanoyl-[acp] + H+ → NADP+ + (3R)-3-Hydroxytetradecanoyl-[acyl-carrier protein] | cytoplasmic | 1.1.1.100, 2.3.1.86, 2.3.1.85 | Atc_1016 or Atc_1440 | -
(3R)-3-Hydroxytetradecanoyl-[acyl-carrier protein] => trans-Tetradec-2-enoyl-[acp] + H2O | (3R)-3-Hydroxytetradecanoyl-[acyl-carrier protein] → trans-Tetradec-2-enoyl-[acp] + H2O | cytoplasmic | 4.2.1.59, 2.3.1.86, 2.3.1.85 | Atc_2646 or Atc_0852 | -
trans-Tetradec-2-enoyl-[acp] + NADPH + H+ => Tetradecanoyl-[acp] + NADP+ | trans-Tetradec-2-enoyl-[acp] + NADPH + H+ → NADP+ + Tetradecanoyl-[acp] | cytoplasmic | 1.3.1.104, 1.3.1.10, 2.3.1.86, 2.3.1.85 | - | -
Tetradecanoyl-[acp] + Malonyl-[acyl-carrier protein] => 3-Oxohexadecanoyl-[acp] + CO2 + Acyl-carrier protein | Malonyl-[acyl-carrier protein] + Tetradecanoyl-[acp] → CO2 + 3-Oxohexadecanoyl-[acp] + Acyl-carrier protein | cytoplasmic | 2.3.1.179, 2.3.1.86, 2.3.1.85, 2.3.1.41 | Atc_1018 | -
3-Oxohexadecanoyl-[acp] + NADPH + H+ => (3R)-3-Hydroxypalmitoyl-[acyl-carrier protein] + NADP+ | NADPH + 3-Oxohexadecanoyl-[acp] + H+ → (3R)-3-Hydroxypalmitoyl-[acyl-carrier protein] + NADP+ | cytoplasmic | 1.1.1.100, 2.3.1.86, 2.3.1.85 | Atc_1016 or Atc_1440 | -
(3R)-3-Hydroxypalmitoyl-[acyl-carrier protein] => trans-Hexadec-2-enoyl-[acp] + H2O | (3R)-3-Hydroxypalmitoyl-[acyl-carrier protein] → trans-Hexadec-2-enoyl-[acp] + H2O | cytoplasmic | 4.2.1.59, 2.3.1.86, 2.3.1.85 | Atc_2646 or Atc_0852 | -
trans-Hexadec-2-enoyl-[acp] + NADPH + H+ => Hexadecanoyl-[acp] + NADP+ | NADPH + trans-Hexadec-2-enoyl-[acp] + H+ → NADP+ + Hexadecanoyl-[acp] | cytoplasmic | 1.3.1.104, 1.3.1.10, 2.3.1.86, 2.3.1.85 | - | -
Hexadecanoyl-[acp] + H2O => Acyl-carrier protein + Hexadecanoic acid | Hexadecanoyl-[acp] + H2O → Hexadecanoic acid + Acyl-carrier protein | cytoplasmic | 3.1.2.14, 2.3.1.85 | Atc_2798 | -
Hexadecanoyl-[acp] + Malonyl-[acyl-carrier protein] => 3-Oxostearoyl-[acp] + Acyl-carrier protein + CO2 | Malonyl-[acyl-carrier protein] + Hexadecanoyl-[acp] → CO2 + 3-Oxostearoyl-[acp] + Acyl-carrier protein | cytoplasmic | 2.3.1.199, 2.3.1.179, 2.3.1.41 | Atc_1018 | -
3-Oxostearoyl-[acp] + NADPH + H+ => (R)-3-Hydroxyoctadecanoyl-[acp] + NADP+ | NADPH + 3-Oxostearoyl-[acp] + H+ → NADP+ + (R)-3-Hydroxyoctadecanoyl-[acp] | cytoplasmic | 1.1.1.100 | Atc_1016 or Atc_1440 | -
(R)-3-Hydroxyoctadecanoyl-[acp] => (2E)-Octadecenoyl-[acp] + H2O | (R)-3-Hydroxyoctadecanoyl-[acp] → (2E)-Octadecenoyl-[acp] + H2O | cytoplasmic | - | - | -
(2E)-Octadecenoyl-[acp] + NADH + H+ => Octadecanoyl-[acyl-carrier protein] + NAD+ | (2E)-Octadecenoyl-[acp] + NADH + H+ → Octadecanoyl-[acyl-carrier protein] + NAD+ | cytoplasmic | 1.3.1.9 | Atc_2445 | -
trans-Hexadec-2-enoyl-[acp] + NADH + H+ => Hexadecanoyl-[acp] + NAD+ | NADH + trans-Hexadec-2-enoyl-[acp] + H+ → NAD+ + Hexadecanoyl-[acp] | cytoplasmic | 1.3.1.9 | Atc_2445 | -
trans-Tetradec-2-enoyl-[acp] + NADH + H+ => Tetradecanoyl-[acp] + NAD+ | trans-Tetradec-2-enoyl-[acp] + NADH + H+ → NAD+ + Tetradecanoyl-[acp] | cytoplasmic | 1.3.1.9 | Atc_2445 | -
trans-Dodec-2-enoyl-[acp] + NADPH + H+ => Dodecanoyl-[acyl-carrier protein] + NADP+ | trans-Dodec-2-enoyl-[acp] + NADPH + H+ → NADP+ + Dodecanoyl-[acyl-carrier protein] | cytoplasmic | 1.3.1.104, 1.3.1.10, 2.3.1.86, 2.3.1.85 | - | -
trans-Dec-2-enoyl-[acp] + NADH + H+ => Decanoyl-[acp] + NAD+ | trans-Dec-2-enoyl-[acp] + NADH + H+ → Decanoyl-[acp] + NAD+ | cytoplasmic | 1.3.1.9 | Atc_2445 | -
trans-Oct-2-enoyl-[acp] + NADH + H+ => Octanoyl-[acp] + NAD+ | trans-Oct-2-enoyl-[acp] + NADH + H+ → Octanoyl-[acp] + NAD+ | cytoplasmic | 1.3.1.9 | Atc_2445 | -
trans-Hex-2-enoyl-[acp] + NADH + H+ => Hexanoyl-[acp] + NAD+ | NADH + trans-Hex-2-enoyl-[acp] + H+ → Hexanoyl-[acp] + NAD+ | cytoplasmic | 1.3.1.9 | Atc_2445 | -
Acetyl-CoA + Malonyl-[acyl-carrier protein] => Acetoacetyl-[acp] + CoA + CO2 | Malonyl-[acyl-carrier protein] + Acetyl-CoA → CoA + CO2 + Acetoacetyl-[acp] | cytoplasmic | 2.3.1.180 | Atc_1014 | -
Acetoacetyl-[acp] + NADPH + H+ => (3R)-3-Hydroxybutanoyl-[acyl-carrier protein] + NADP+ | NADPH + Acetoacetyl-[acp] + H+ → NADP+ + (3R)-3-Hydroxybutanoyl-[acyl-carrier protein] | cytoplasmic | 1.1.1.100, 2.3.1.86, 2.3.1.85 | Atc_1016 or Atc_1440 | -
(3R)-3-Hydroxybutanoyl-[acyl-carrier protein] => But-2-enoyl-[acyl-carrier protein] + H2O | (3R)-3-Hydroxybutanoyl-[acyl-carrier protein] → But-2-enoyl-[acyl-carrier protein] + H2O | cytoplasmic | 4.2.1.59, 2.3.1.86, 2.3.1.85 | Atc_2646 or Atc_0852 | -
But-2-enoyl-[acyl-carrier protein] + NADPH + H+ => Butyryl-[acp] + NADP+ | But-2-enoyl-[acyl-carrier protein] + NADPH + H+ → NADP+ + Butyryl-[acp] | cytoplasmic | 1.3.1.104, 1.3.1.10, 2.3.1.86, 2.3.1.85 | - | -
But-2-enoyl-[acyl-carrier protein] + NADH + H+ => Butyryl-[acp] + NAD+ | But-2-enoyl-[acyl-carrier protein] + NADH + H+ → NAD+ + Butyryl-[acp] | cytoplasmic | 1.3.1.9 | Atc_2445 | -

Genes: Atc_1018, Atc_1014, Atc_2646, Atc_0852, Atc_2445, Atc_1016, Atc_1440, Atc_1015, Atc_2872, Atc_2798